AGORA2 Streptococcus agalactiae CCUG 29782: Flavonoid, isoflavonoid, and polyphenol metabolism
Organism: Streptococcus agalactiae CCUG 29782
16 reactions and 12 genes.

- S-Adenosyl-L-methionine + zymosterol <=> S-Adenosyl-L-homocysteine + Fecosterol + proton in the cytosol. S-Adenosyl-L-methionine:zymosterol C-methyltransferase, encoded by SAG0056_RS0102950 or WP_000158597.1.
- S-Adenosyl-L-methionine + Cycloartenol <=> 24-Methylenecycloartanol + S-Adenosyl-L-homocysteine + proton in the cytosol. S-Adenosyl-L-methionine: Cycloartenol Methyltransferase, encoded by WP_000158597.1 or SAG0056_RS0102950.
- S-Adenosyl-L-methionine + Apigenin <=> Acacetin + S-Adenosyl-L-homocysteine + proton in the cytosol. S-Adenosyl-L-methionine:5,7,4-trihydroxyflavone 4-O-methyltransferase, encoded by WP_000244918.1 or SAG0056_RS0105015.
- Caffeoyl-CoA + Pelargonidin 3,5-di-beta-D-glucoside <=> Coenzyme A + proton + Pelargonidin 3-glucoside 5-caffeoylglucoside in the cytosol. hydroxycinnamoyl-CoA:anthocyanidin 3,5-diglucoside 5-O-glucoside-6-O-hydroxycinnamoyltransferase, encoded by SAG0056_RS0104025.
- Caffeoyl-CoA + Delphinidin 3,5-diglucoside <=> Coenzyme A + Delphinidin 3-glucoside 5-caffoyl-glucoside + proton in the cytosol. hydroxycinnamoyl-CoA:anthocyanidin 3,5-diglucoside 5-O-glucoside-6-O-hydroxycinnamoyltransferase, encoded by SAG0056_RS0104025.
- 4-coumaroyl-CoA(4-) + Pelargonidin 3,5-di-beta-D-glucoside <=> Pelargonidin 3-O-beta-D-glucoside 5-O-(6-coumaroyl-beta-D-glucoside) + Coenzyme A in the cytosol. hydroxycinnamoyl-CoA:anthocyanidin 3,5-diglucoside 5-O-glucoside-6-O-hydroxycinnamoyltransferase, encoded by SAG0056_RS0104025.
- 4-coumaroyl-CoA(4-) + Delphinidin 3,5-diglucoside <=> Delphinidin 3-O-beta-D-glucoside 5-O-(6-coumaroyl-beta-D-glucoside) + Coenzyme A in the cytosol. hydroxycinnamoyl-CoA:anthocyanidin 3,5-diglucoside 5-O-glucoside-6-O-hydroxycinnamoyltransferase, encoded by SAG0056_RS0104025.
- Caffeoyl-CoA + Cyanin <=> Cyanidin 3-glucoside 5-caffeoylglucoside + Coenzyme A + proton in the cytosol. hydroxycinnamoyl-CoA:anthocyanidin 3,5-diglucoside 5-O-glucoside-6-O-hydroxycinnamoyltransferase, encoded by SAG0056_RS0104025.
- 4-coumaroyl-CoA(4-) + Cyanin <=> Cyanidin 3-O-beta-D-glucoside 5-O-(6-coumaroyl-beta-D-glucoside) + Coenzyme A in the cytosol. hydroxycinnamoyl-CoA:anthocyanidin 3,5-diglucoside 5-O-glucoside-6-O-hydroxycinnamoyltransferase, encoded by SAG0056_RS0104025.
- Nicotinamide adenine dinucleotide + (R)-Mandelate <=> Benzoylformate + proton + Nicotinamide adenine dinucleotide - reduced in the cytosol. (R)-mandelate:NAD+ 2-oxidoreductase, encoded by WP_000542446.1 or SAG0056_RS0110290.
- Water + Nicotinamide adenine dinucleotide + (R)-(+)-Citronellal <=> Citronellate + 2 proton + Nicotinamide adenine dinucleotide - reduced in the cytosol. (R)-(+)-Citronellal:NAD+ Oxidoreductase, encoded by WP_000542446.1 or SAG0056_RS0110290.
- Water + Nicotinamide adenine dinucleotide + (S)-3,7-Dimethyloct-6-enal <=> Citronellate + 2 proton + Nicotinamide adenine dinucleotide - reduced in the cytosol. (S)-(-)-Citronellal:NAD+ Oxidoreductase, encoded by WP_000542446.1 or SAG0056_RS0110290.
- Nicotinamide adenine dinucleotide phosphate + Thiomorpholine 3-carboxylate <=> 3,4-Dehydrothiomorpholine-3-carboxylate + proton + Nicotinamide adenine dinucleotide phosphate - reduced in the cytosol. thiomorpholine-3-carboxylate:NADP+ 5,6-oxidoreductase, encoded by WP_000673645.1 or QOR44_RS05405 [WP_000766628.1].
- Nicotinamide adenine dinucleotide + Thiomorpholine 3-carboxylate <=> 3,4-Dehydrothiomorpholine-3-carboxylate + proton + Nicotinamide adenine dinucleotide - reduced in the cytosol. thiomorpholine-3-carboxylate:NAD+ 5,6-oxidoreductase, encoded by WP_000673645.1 or QOR44_RS05405 [WP_000766628.1].
- Violaxanthin <=> Neoxanthin in the cytosol. violaxanthin-neoxanthin isomerase (epoxide-opening), encoded by SAG0056_RS0109780 or WP_000675284.1 or WP_000049271.1.
- 9-cis-Neoxanthin <=> 9-cis-Violaxanthin in the cytosol. violaxanthin-neoxanthin isomerase (epoxide-opening), encoded by SAG0056_RS0109780 or WP_000675284.1 or WP_000049271.1.